One subsystem of iBsu1147_modify (tibbdc/ecBSU1), a genome-scale metabolic model of Bacillus subtilis subsp. subtilis str. 168: 16 reactions and 12 genes.
The model file names no subsystems; reactions are grouped by the subsystem or pathway that their identifiers have in BiGG, VMH, KEGG or MetaCyc, so a group may be only a fragment of its pathway.

- Acetyl-CoA + Butanoyl-CoA <-> 3-Oxohexanoyl-CoA + CoA in the cytosol. 3-ketoacyl-CoA thiolase (EC 2.3.1.16)|Acetyl-CoA acetyltransferase (EC 2.3.1.9);3-ketoacyl-CoA thiolase [isoleucine degradation] (EC 2.3.1.16)(BSU24170), encoded by fadA [BSU32830] or yhfS [BSU10350] or mmgA [BSU24170].
- (S)-Hydroxyhexanoyl-CoA + NAD+ <-> 3-Oxohexanoyl-CoA + H+ + NADH in the cytosol. 3-hydroxyacyl-CoA dehydrogenase (EC 1.1.1.35)|Enoyl-CoA hydratase [isoleucine degradation] (EC 4.2.1.17), encoded by fadN [BSU32840].
- Acyl-carrier protein + Acetyl-CoA <-> Acetyl-[acyl-carrier protein] + CoA in the cytosol. 3-oxoacyl-[acyl-carrier-protein] synthase III (EC 2.3.1.41);3-oxoacyl-[acyl-carrier-protein] synthase, KASIII (EC 2.3.1.41)(BSU11330);3-oxoacyl-[acyl-carrier-protein] synthase, KASII (EC 2.3.1.41)(BSU11340), encoded by (fabHA [BSU11330] and fabF [BSU11340]) or (fabHB [BSU10170] and fabF [BSU11340]).
- Acyl-carrier protein + Malonyl-CoA <-> CoA + Malonyl-[acyl-carrier protein] in the cytosol. Malonyl CoA-acyl carrier protein transacylase (EC 2.3.1.39), encoded by fabD [BSU15900].
- (S)-3-Hydroxybutanoyl-CoA + NAD+ <-> Acetoacetyl-CoA + H+ + NADH in the cytosol. 3-hydroxyacyl-CoA dehydrogenase (EC 1.1.1.35)|Enoyl-CoA hydratase [isoleucine degradation] (EC 4.2.1.17), encoded by fadN [BSU32840].
- (S)-3-Hydroxybutanoyl-CoA <-> Crotonoyl-CoA + H2O in the cytosol. Enoyl-CoA hydratase (EC 4.2.1.17);enoyl-CoA hydratase(BSU17160);enoyl-CoA hydratase(BSU09880), encoded by fadB [BSU28540] or pksH [BSU17160] or yhaR [BSU09880] or pksI [BSU17170].
- Acetyl-CoA + Octanoyl-CoA <-> 3-Oxodecanoyl-CoA + CoA in the cytosol. 3-ketoacyl-CoA thiolase (EC 2.3.1.16)|Acetyl-CoA acetyltransferase (EC 2.3.1.9);3-ketoacyl-CoA thiolase [isoleucine degradation] (EC 2.3.1.16)(BSU24170), encoded by fadA [BSU32830] or yhfS [BSU10350] or mmgA [BSU24170].
- (S)-Hydroxydecanoyl-CoA + NAD+ <-> 3-Oxodecanoyl-CoA + H+ + NADH in the cytosol. 3-hydroxyacyl-CoA dehydrogenase (EC 1.1.1.35)|Enoyl-CoA hydratase [isoleucine degradation] (EC 4.2.1.17), encoded by fadN [BSU32840].
- (S)-3-Hydroxyhexadecanoyl-CoA + NAD+ <-> 3-Oxopalmitoyl-CoA + H+ + NADH in the cytosol. 3-hydroxyacyl-CoA dehydrogenase (EC 1.1.1.35)|Enoyl-CoA hydratase [isoleucine degradation] (EC 4.2.1.17), encoded by fadN [BSU32840].
- (S)-3-Hydroxytetradecanoyl-CoA + NAD+ <-> 3-Oxotetradecanoyl-CoA + H+ + NADH in the cytosol. 3-hydroxyacyl-CoA dehydrogenase (EC 1.1.1.35)|Enoyl-CoA hydratase [isoleucine degradation] (EC 4.2.1.17), encoded by fadN [BSU32840].
- (S)-3-Hydroxytetradecanoyl-CoA <-> H2O + trans-Tetradec-2-enoyl-CoA in the cytosol. Enoyl-CoA hydratase (EC 4.2.1.17);enoyl-CoA hydratase(BSU17160);enoyl-CoA hydratase(BSU09880), encoded by fadB [BSU28540] or pksH [BSU17160] or yhaR [BSU09880] or pksI [BSU17170].
- (S)-3-Hydroxydodecanoyl-CoA + NAD+ <-> 3-Oxododecanoyl-CoA + H+ + NADH in the cytosol. 3-hydroxyacyl-CoA dehydrogenase (EC 1.1.1.35)|Enoyl-CoA hydratase [isoleucine degradation] (EC 4.2.1.17), encoded by fadN [BSU32840].
- (S)-Hydroxydecanoyl-CoA <-> trans-Dec-2-enoyl-CoA + H2O in the cytosol. Enoyl-CoA hydratase (EC 4.2.1.17);enoyl-CoA hydratase(BSU17160);enoyl-CoA hydratase(BSU09880), encoded by fadB [BSU28540] or pksH [BSU17160] or yhaR [BSU09880] or pksI [BSU17170].
- (S)-Hydroxyoctanoyl-CoA + NAD+ <-> 3-Oxooctanoyl-CoA + H+ + NADH in the cytosol. 3-hydroxyacyl-CoA dehydrogenase (EC 1.1.1.35)|Enoyl-CoA hydratase [isoleucine degradation] (EC 4.2.1.17), encoded by fadN [BSU32840].
- Acetyl-CoA + Hexanoyl-CoA <-> 3-Oxooctanoyl-CoA + CoA in the cytosol. 3-ketoacyl-CoA thiolase (EC 2.3.1.16)|Acetyl-CoA acetyltransferase (EC 2.3.1.9);3-ketoacyl-CoA thiolase [isoleucine degradation] (EC 2.3.1.16)(BSU24170), encoded by fadA [BSU32830] or yhfS [BSU10350] or mmgA [BSU24170].
- (S)-Hydroxyhexanoyl-CoA <-> H2O + trans-Hex-2-enoyl-CoA in the cytosol. Enoyl-CoA hydratase (EC 4.2.1.17);enoyl-CoA hydratase(BSU17160);enoyl-CoA hydratase(BSU09880), encoded by fadB [BSU28540] or pksH [BSU17160] or yhaR [BSU09880] or pksI [BSU17170].

Genes: fadA, yhfS, mmgA, fabHA, fabF, fabHB, fabD, fadN, fadB, pksH, yhaR, pksI

Subsystem: Membrane Lipid Metabolism